One subsystem of DL (cumbof/muODE), a genome-scale metabolic model of an organism or community that the file does not name: 61 reactions and 13 genes.

1. ATP:D-glucose 6-phosphotransferase, EC 2.7.1.1, 2.7.1.2
   D-Glucose + ATP => H+ + ADP + D-glucose-6-phosphate  (cytosol)
   Genes: CP102280_1_790

2. D-glucose-6-phosphate aldose-ketose-isomerase, EC 5.3.1.9
   D-glucose-6-phosphate <=> D-fructose-6-phosphate  (cytosol)
   Genes: CP102280_1_2440

3. sedoheptulose-7-phosphate:D-glyceraldehyde-3-phosphate glyceronetransferase, EC 2.2.1.2
   Glyceraldehyde3-phosphate + Sedoheptulose7-phosphate <=> D-fructose-6-phosphate + D-Erythrose4-phosphate  (cytosol)
   Genes: CP102280_1_80

4. beta-D-Glucose 6-phosphate ketol-isomerase, EC 5.3.1.9
   beta-D-Glucose 6-phosphate <=> D-fructose-6-phosphate  (cytosol)
   Genes: CP102280_1_2440

5. alpha-D-Glucose 6-phosphate ketol-isomerase, EC 5.3.1.9
   D-glucose-6-phosphate <=> beta-D-Glucose 6-phosphate  (cytosol)
   Genes: CP102280_1_2440

6. ATP:acetate phosphotransferase, EC 2.7.2.1
   ATP + Acetate <=> ADP + Acetylphosphate  (cytosol)
   Genes: CP102280_1_1264

7. 2-phospho-D-glycerate hydro-lyase (phosphoenolpyruvate-forming), EC 4.2.1.11
   2-Phospho-D-glycerate <=> H2O + Phosphoenolpyruvate  (cytosol)
   Genes: CP102280_1_1898 or CP102280_1_2083

8. ATP:pyruvate 2-O-phosphotransferase, EC 2.7.1.40
   H+ + ADP + Phosphoenolpyruvate => Pyruvate + ATP  (cytosol)
   Genes: CP102280_1_1246

9. GTP:pyruvate 2-O-phosphotransferase, EC 2.7.1.40
   H+ + Phosphoenolpyruvate + GDP => Pyruvate + GTP  (cytosol)
   Genes: CP102280_1_1246

10. CTP:pyruvate 2-O-phosphotransferase, EC 2.7.1.40
   H+ + Phosphoenolpyruvate + CDP => Pyruvate + CTP  (cytosol)
   Genes: CP102280_1_1246

11. UTP:pyruvate 2-O-phosphotransferase, EC 2.7.1.40
   H+ + UDP + Phosphoenolpyruvate => Pyruvate + UTP  (cytosol)
   Genes: CP102280_1_1246

12. ITP:pyruvate 2-O-phosphotransferase, EC 2.7.1.40
   H+ + Phosphoenolpyruvate + IDP => Pyruvate + ITP  (cytosol)
   Genes: CP102280_1_1246

13. ITP:D-glucose 6-phosphotransferase, EC 2.7.1.1, 2.7.1.2
   D-Glucose + ITP => H+ + D-glucose-6-phosphate + IDP  (cytosol)
   Genes: CP102280_1_790

14. ITP:D-fructose 6-phosphotransferase, EC 2.7.1.1, 2.7.1.2
   ITP + D-Fructose => H+ + IDP + D-fructose-6-phosphate  (cytosol)
   Genes: CP102280_1_790

15. ITP:D-mannose 6-phosphotransferase, EC 2.7.1.1, 2.7.1.2
   ITP + D-Mannose => H+ + IDP + D-mannose-6-phosphate  (cytosol)
   Genes: CP102280_1_790

16. ITP:D-glucosamine 6-phosphotransferase, EC 2.7.1.1, 2.7.1.2
   ITP + GLUM => H+ + IDP + D-Glucosamine phosphate  (cytosol)
   Genes: CP102280_1_790

17. ITP:D-hexose 6-phosphotransferase, EC 2.7.1.1, 2.7.1.2
   ITP + D-Hexose => IDP + D-Hexose 6-phosphate  (cytosol)
   Genes: CP102280_1_790

18. ITP:D-hexose 6-phosphotransferase, EC 2.7.1.1, 2.7.1.2
   ITP + Sorbitol => H+ + IDP + Sorbitol 6-phosphate  (cytosol)
   Genes: CP102280_1_790

19. ITP:D-glucose 6-phosphotransferase, EC 2.7.1.1, 2.7.1.2
   ITP + ALPHA-D-GLUCOSE => H+ + IDP + 6-O-phosphonato-alpha-D-glucopyranose  (cytosol)
   Genes: CP102280_1_790

20. alpha-D-Glucose 6-phosphate ketol-isomerase, EC 5.3.1.9
   6-O-phosphonato-alpha-D-glucopyranose <=> 6-O-phosphonato-beta-D-fructofuranose  (cytosol)
   Genes: CP102280_1_2440

21. ITP:D-glucose 6-phosphotransferase, EC 2.7.1.1, 2.7.1.2
   beta-D-Glucose + ITP => H+ + IDP + beta-D-Glucose 6-phosphate  (cytosol)
   Genes: CP102280_1_790

22. ITP:D-fructose 6-phosphotransferase, EC 2.7.1.1, 2.7.1.2
   ITP + D-Fructose => H+ + IDP + 6-O-phosphonato-beta-D-fructofuranose  (cytosol)
   Genes: CP102280_1_790

23. ITP:D-mannose 6-phosphotransferase, EC 2.7.1.1, 2.7.1.2
   ITP + ALPHA-D-MANNOSE => H+ + IDP + D-mannose-6-phosphate  (cytosol)
   Genes: CP102280_1_790

24. ITP:D-mannose 6-phosphotransferase, EC 2.7.1.1, 2.7.1.2
   ITP + beta-D-Mannose => H+ + IDP + D-mannose-6-phosphate  (cytosol)
   Genes: CP102280_1_790

25. ITP:D-glucosamine 6-phosphotransferase, EC 2.7.1.1, 2.7.1.2
   ITP + beta-D-Glucosamine => H+ + IDP + D-Glucosamine phosphate  (cytosol)
   Genes: CP102280_1_790

26. dATP:pyruvate 2-O-phosphotransferase, EC 2.7.1.40
   H+ + Phosphoenolpyruvate + dADP => Pyruvate + dATP  (cytosol)
   Genes: CP102280_1_1246

27. dATP:D-glucose 6-phosphotransferase, EC 2.7.1.1, 2.7.1.2
   D-Glucose + dATP => H+ + D-glucose-6-phosphate + dADP  (cytosol)
   Genes: CP102280_1_790

28. dATP:D-fructose 6-phosphotransferase, EC 2.7.1.1, 2.7.1.2
   D-Fructose + dATP => H+ + D-fructose-6-phosphate + dADP  (cytosol)
   Genes: CP102280_1_790

29. dATP:D-mannose 6-phosphotransferase, EC 2.7.1.1, 2.7.1.2
   dATP + D-Mannose => H+ + dADP + D-mannose-6-phosphate  (cytosol)
   Genes: CP102280_1_790

30. dATP:D-glucosamine 6-phosphotransferase, EC 2.7.1.1, 2.7.1.2
   dATP + GLUM => H+ + D-Glucosamine phosphate + dADP  (cytosol)
   Genes: CP102280_1_790

31. dATP:D-hexose 6-phosphotransferase, EC 2.7.1.1, 2.7.1.2
   dATP + D-Hexose => dADP + D-Hexose 6-phosphate  (cytosol)
   Genes: CP102280_1_790

32. dATP:D-hexose 6-phosphotransferase, EC 2.7.1.1, 2.7.1.2
   dATP + Sorbitol => H+ + dADP + Sorbitol 6-phosphate  (cytosol)
   Genes: CP102280_1_790

33. dATP:D-glucose 6-phosphotransferase, EC 2.7.1.1, 2.7.1.2
   dATP + ALPHA-D-GLUCOSE => H+ + dADP + 6-O-phosphonato-alpha-D-glucopyranose  (cytosol)
   Genes: CP102280_1_790

34. dATP:D-glucose 6-phosphotransferase, EC 2.7.1.1, 2.7.1.2
   beta-D-Glucose + dATP => H+ + dADP + beta-D-Glucose 6-phosphate  (cytosol)
   Genes: CP102280_1_790

35. dATP:D-fructose 6-phosphotransferase, EC 2.7.1.1, 2.7.1.2
   D-Fructose + dATP => H+ + dADP + 6-O-phosphonato-beta-D-fructofuranose  (cytosol)
   Genes: CP102280_1_790

36. dATP:D-mannose 6-phosphotransferase, EC 2.7.1.1, 2.7.1.2
   dATP + ALPHA-D-MANNOSE => H+ + dADP + D-mannose-6-phosphate  (cytosol)
   Genes: CP102280_1_790

37. dATP:D-mannose 6-phosphotransferase, EC 2.7.1.1, 2.7.1.2
   dATP + beta-D-Mannose => H+ + dADP + D-mannose-6-phosphate  (cytosol)
   Genes: CP102280_1_790

38. dATP:D-glucosamine 6-phosphotransferase, EC 2.7.1.1, 2.7.1.2
   dATP + beta-D-Glucosamine => H+ + D-Glucosamine phosphate + dADP  (cytosol)
   Genes: CP102280_1_790

39. dGTP:pyruvate 2-O-phosphotransferase, EC 2.7.1.40
   H+ + Phosphoenolpyruvate + dGDP => Pyruvate + dGTP  (cytosol)
   Genes: CP102280_1_1246

40. NTP:pyruvate O2-phosphotransferase, EC 2.7.1.40
   H+ + Phosphoenolpyruvate + NDP => Pyruvate + NTP  (cytosol)
   Genes: CP102280_1_1246

41. ATP:D-fructose 6-phosphotransferase, EC 2.7.1.1, 2.7.1.2
   ATP + D-Fructose => H+ + ADP + D-fructose-6-phosphate  (cytosol)
   Genes: CP102280_1_790

42. ATP:D-mannose 6-phosphotransferase, EC 2.7.1.1, 2.7.1.2
   ATP + D-Mannose => H+ + ADP + D-mannose-6-phosphate  (cytosol)
   Genes: CP102280_1_790

43. 2-Phospho-D-glycerate 2,3-phosphomutase, EC 5.4.2.12
   2-Phospho-D-glycerate <=> 3-Phosphoglycerate  (cytosol)
   Genes: CP102280_1_1506

44. ATP:3-phospho-D-glycerate 1-phosphotransferase, EC 2.7.2.3
   ATP + 3-Phosphoglycerate <=> ADP + 1,3-Bisphospho-D-glycerate  (cytosol)
   Genes: CP102280_1_1508

45. D-Glyceraldehyde-3-phosphate:NAD+ oxidoreductase(phosphorylating), EC 1.2.1.12
   Phosphate + NAD + Glyceraldehyde3-phosphate <=> H+ + NADH + 1,3-Bisphospho-D-glycerate  (cytosol)
   Genes: CP102280_1_118 or CP102280_1_1509

46. 3-phospho-D-glycerate 1,2-phosphomutase, EC 5.4.2.11
   H+ + 1,3-Bisphospho-D-glycerate => DPG  (cytosol)

47. 2,3-bisphospho-D-glycerate 2-phosphohydrolase, EC 5.4.2.11
   H2O + DPG => Phosphate + 2 H+ + 3-Phosphoglycerate  (cytosol)

48. D-Ribulose-5-phosphate 3-epimerase, EC 5.1.3.1
   D-Ribulose5-phosphate <=> D-Xylulose5-phosphate  (cytosol)
   Genes: CP102280_1_1938

49. D-Xylulose 5-phosphate D-glyceraldehyde-3-phosphate-lyase (adding phosphate; acetyl-phosphate-forming), EC 4.1.2.9
   Phosphate + D-Xylulose5-phosphate => H2O + Acetylphosphate + Glyceraldehyde3-phosphate  (cytosol)
   Genes: CP102280_1_549

50. ATP:beta-D-glucose 6-phosphotransferase, EC 2.7.1.1, 2.7.1.2
   beta-D-Glucose + ATP => H+ + ADP + beta-D-Glucose 6-phosphate  (cytosol)
   Genes: CP102280_1_790

51. ATP:D-glucosamine 6-phosphotransferase, EC 2.7.1.1, 2.7.1.2
   ATP + GLUM => H+ + ADP + D-Glucosamine phosphate  (cytosol)
   Genes: CP102280_1_790

52. ATP:D-hexose 6-phosphotransferase, EC 2.7.1.1, 2.7.1.2
   ATP + D-Hexose => ADP + D-Hexose 6-phosphate  (cytosol)
   Genes: CP102280_1_790

53. ATP:D-hexose 6-phosphotransferase, EC 2.7.1.1, 2.7.1.2
   ATP + Sorbitol => H+ + ADP + Sorbitol 6-phosphate  (cytosol)
   Genes: CP102280_1_790

54. 3-Phospho-D-erythronate hydro-lyase, EC 4.2.1.11
   3-Phospho-D-erythronate <=> H2O + Phosphoenol-4-deoxy-3-tetrulosonate  (cytosol)
   Genes: CP102280_1_1898 or CP102280_1_2083

55. ATP:D-fructose 6-phosphotransferase, EC 2.7.1.1, 2.7.1.2
   ATP + D-Fructose => H+ + ADP + 6-O-phosphonato-beta-D-fructofuranose  (cytosol)
   Genes: CP102280_1_790

56. ATP:D-mannose 6-phosphotransferase, EC 2.7.1.1, 2.7.1.2
   ATP + ALPHA-D-MANNOSE => H+ + ADP + D-mannose-6-phosphate  (cytosol)
   Genes: CP102280_1_790

57. ATP:D-mannose 6-phosphotransferase, EC 2.7.1.1, 2.7.1.2
   ATP + beta-D-Mannose => H+ + ADP + D-mannose-6-phosphate  (cytosol)
   Genes: CP102280_1_790

58. ATP:alpha-D-glucose 6-phosphotransferase, EC 2.7.1.1, 2.7.1.2
   ATP + ALPHA-D-GLUCOSE => H+ + ADP + 6-O-phosphonato-alpha-D-glucopyranose  (cytosol)
   Genes: CP102280_1_790

59. ATP:D-glucosamine 6-phosphotransferase, EC 2.7.1.1, 2.7.1.2
   ATP + beta-D-Glucosamine => H+ + ADP + D-Glucosamine phosphate  (cytosol)
   Genes: CP102280_1_790

60. ATP:D-fructose 6-phosphotransferase, EC 2.7.1.1, 2.7.1.2
   ATP + FRUCTOSE => H+ + ADP + 6-O-phosphonato-beta-D-fructofuranose  (cytosol)
   Genes: CP102280_1_790

61. Ribulose Phosphate 3 Epimerase, EC 5.1.3.1
   L-ribulose-5-phosphate <=> L-Xylulose 5-phosphate  (cytosol)
   Genes: CP102280_1_1938

Genes: CP102280_1_1246, CP102280_1_790, CP102280_1_1264, CP102280_1_1898, CP102280_1_2083, CP102280_1_2440, CP102280_1_118, CP102280_1_1509, CP102280_1_1508, CP102280_1_1506, CP102280_1_1938, CP102280_1_549, CP102280_1_80

Subsystem: BIFIDOSHUNT2